AGORA2 Salmonella enterica subsp enterica serovar Typhimurium str STm1: Purine catabolism
Organism: Salmonella enterica subsp enterica serovar Typhimurium str STm1
17 reactions and 23 genes.

reaction | equation | compartment | EC | gene rule | PMID
5AIZCDC: 5aizc decarboxylase | 5-amino-1-(5-phospho-D-ribosyl)imidazole-4-carboxylate + H+ → 5-amino-1-(5-phospho-D-ribosyl)imidazole + CO2 | cytosol | 4.1.1.21 | (B571_RS35700 and B571_RS35695) or B571_RS35700 or B571_RS35695 | -
5HISAH: 5-Hydroxyisourate amidohydrolase | 5-Hydroxyisourate + H2O ⇌ 5-Hydroxy-2-oxo-4-ureido-2,5-dihydro-1H-imidazole-5-carboxylate + H+ | cytosol | - | B571_RS32275 or WP_000459930.1 or WP_000126580.1 | -
ADA: Adenosine Deaminase | Adenosine + H2O + H+ → Inosine + Ammonium | cytosol | 3.5.4.4 | WP_000565569.1 or B571_RS38295 | -
PUNP5: Purine-Nucleoside Phosphorylase (Inosine) | Inosine + phosphate ⇌ Hypoxanthine + alpha-D-Ribose 1-phosphate | cytosol | 2.4.2.1, 2.4.2.15 | B571_RS41685 or B571_RS31100 or (WP_000224870.1 or WP_001119761.1) | -
PUNP6: Purine-Nucleoside Phosphorylase (Deoxyinosine) | Deoxyinosine + phosphate ⇌ 2-Deoxy-D-ribose 1-phosphate + Hypoxanthine | cytosol | 2.4.2.1, 2.4.2.4 | B571_RS41685 or B571_RS31100 or (WP_001119761.1 or WP_000224870.1) | -
PUNP2: Purine-Nucleoside Phosphorylase (Deoxyadenosine) | 2-deoxyadenosine + phosphate ⇌ 2-Deoxy-D-ribose 1-phosphate + Adenine | cytosol | 2.4.2.1 | B571_RS41685 or B571_RS31100 or (WP_001119761.1 or WP_000224870.1) | -
PUNP4: Purine-Nucleoside Phosphorylase (Deoxyguanosine) | Deoxyguanosine + phosphate ⇌ 2-Deoxy-D-ribose 1-phosphate + Guanine | cytosol | 2.4.2.1, 2.4.2.4 | B571_RS41685 or B571_RS31100 or (WP_001119761.1 or WP_000224870.1) | -
GUAD: Guanine Deaminase | Guanine + H2O + H+ → Ammonium + Xanthine | cytosol | 3.5.4.3 | B571_RS38295 or WP_000565569.1 | -
XPPTr: Xanthine phosphoribosyltransferase, reversible | Diphosphate + Xanthosine 5-phosphate ⇌ 5-Phospho-alpha-D-ribose 1-diphosphate + Xanthine | cytosol | 2.4.2.22, 2.4.2.8 | B571_RS43795 or B571_RS43220 or WP_001292018.1 | -
PUNP3: Purine-Nucleoside Phosphorylase (Guanosine) | Guanosine + phosphate ⇌ Guanine + alpha-D-Ribose 1-phosphate | cytosol | 2.4.2.1, 2.4.2.15 | B571_RS41685 or B571_RS31100 or (WP_001119761.1 or WP_000224870.1) | -
PNSDOPRT: Purine nucleoside:orthophosphate ribosyltransferase | Nebularine + phosphate ⇌ Purine + alpha-D-Ribose 1-phosphate | cytosol | - | WP_000224870.1 or WP_001119761.1 | -
ADNUC: adenosine hydrolase | Adenosine + H2O → Adenine + D-ribose | cytosol | 3.2.2.8 | B571_RS41295 | -
ALLTN: allantoinase | Allantoin + H2O → allantoate + H+ | cytosol | 3.5.2.5 | B571_RS35750 | -
ALLTAH: Allantoate amidinohydrolase | allantoate + H2O ⇌ (-)-Ureidoglycolate + Urea | cytosol | 3.5.3.4 | WP_000195682.1 | -
URDGLYCD: ureidoglycolate dehydrogenase | NAD+ + (-)-Ureidoglycolate → H+ + NADH + Oxalureate | cytosol | 1.1.1.154 | (WP_000104231.1 or B571_RS35725 or WP_000703934.1) or (WP_000104231.1 or WP_000703934.1 or B571_RS35725) | -
URDGLYCR: (S)-urdglyc[c]:nad[c]P+ oxidoreductase | NADP+ + (-)-Ureidoglycolate ⇌ H+ + NADPH + Oxalureate | cytosol | 1.1.1.154 | (B571_RS35725 or WP_000703934.1 or WP_000104231.1) or (B571_RS35725 or WP_000703934.1 or WP_000104231.1) | -
NTD11: 5-Nucleotidase (IMP) | H2O + IMP → Inosine + phosphate | cytosol | 3.1.3.5, 3.1.3.99 | B571_RS32755 or B571_RS41375 or B571_RS35890 | -